Pentose phosphate pathway in Bdellovibrio bacteriovorus HD100
Subsystem of Bdellovibrio bacteriovorus HD100 (ModelSEED/ProjectNotebooks), a genome-scale metabolic model of Bdellovibrio bacteriovorus HD100. It holds 5 reactions and 5 genes.
The model file names no subsystems; reactions are grouped by the subsystem or pathway that their identifiers have in BiGG, VMH, KEGG or MetaCyc, so a group may be only a fragment of its pathway.

reaction | equation | compartment | EC | gene rule | PMID
Sedoheptulose-7-phosphate:D-glyceraldehyde-3-phosphate | Glyceraldehyde3-phosphate + Sedoheptulose7-phosphate <-> D-Xylulose5-phosphate + ribose-5-phosphate | cytosol | 2.2.1.1 | peg_3181 | -
ATP:D-ribose-5-phosphate pyrophosphotransferase | ATP + ribose-5-phosphate <-> PRPP + AMP | cytosol | 2.7.6.1 | peg_2474 | -
D-Ribose-5-phosphate ketol-isomerase | ribose-5-phosphate <-> D-Ribulose5-phosphate | cytosol | 5.3.1.6 | peg_1835 | -
D-Ribulose-5-phosphate 3-epimerase | D-Ribulose5-phosphate <-> D-Xylulose5-phosphate | cytosol | 5.1.3.1 | peg_2521 | -
Sedoheptulose-7-phosphate:D-glyceraldehyde-3-phosphate | Glyceraldehyde3-phosphate + Sedoheptulose7-phosphate <-> D-fructose-6-phosphate + D-Erythrose4-phosphate | cytosol | 2.2.1.2 | peg_47 | -